Metabolic pathways - Rhizobium sp. S41 (part 8 of 9)
KEGG pathway rhv01100
Organism: Rhizobium sp. S41 (Prokaryotes > Bacteria > Alphaproteobacteria > Rhizobium)
Projected from a reference pathway through KEGG orthologs, so not all of it need apply to this organism.

[Further reactions]
- beta-D-Glucoside <=> D-Glucose. beta-D-Glucoside + H2O <=> D-Glucose + ROH (R03527, EC 3.2.1.21). Catalysed by beta-glucosidase: BA939_25675.
- D-Glucuronolactone <=> D-Glucarate. D-Glucuronolactone + NAD+ + 2 H2O <=> D-Glucarate + NADH + H+ (R02957, EC 1.2.1.3). Catalysed by aldehyde dehydrogenase (NAD+): BA939_16815, BA939_19060.
- D-Glucarate <=> 5-Dehydro-4-deoxy-D-glucarate. D-Glucarate <=> 5-Dehydro-4-deoxy-D-glucarate + H2O (R02752, EC 4.2.1.40). Catalysed by glucarate dehydratase: BA939_22565.
- 5-Dehydro-4-deoxy-D-glucarate <=> 2,5-Dioxopentanoate. 5-Dehydro-4-deoxy-D-glucarate <=> 2,5-Dioxopentanoate + H2O + CO2 (R02279, EC 4.2.1.41). Catalysed by 5-dehydro-4-deoxyglucarate dehydratase: BA939_26320.
- D-Glucarate <=> 2-Dehydro-3-deoxy-D-glucarate. D-Glucarate <=> 2-Dehydro-3-deoxy-D-glucarate + H2O (R08056, EC 4.2.1.40). Catalysed by glucarate dehydratase: BA939_22565.
- 3-Dehydro-L-gulonate <=> 3-Dehydro-L-gulonate 6-phosphate. 3-Dehydro-L-gulonate + ATP <=> 3-Dehydro-L-gulonate 6-phosphate + ADP (R07127, EC 2.7.1.53). Catalysed by L-xylulokinase: BA939_21540.
- L-Xylulose <=> L-Xylulose 5-phosphate. ATP + L-Xylulose <=> ADP + L-Xylulose 5-phosphate (R01901, EC 2.7.1.53). Catalysed by L-xylulokinase: BA939_21540.
- O-Succinyl-L-homoserine <=> L-Homocysteine. O-Succinyl-L-homoserine + Hydrogen sulfide <=> L-Homocysteine + Succinate (R01288, EC 2.5.1.-). Catalysed by O-succinylhomoserine sulfhydrylase: BA939_10825.
- Indole-3-acetaldehyde <=> Indole-3-acetate. Indole-3-acetaldehyde + NAD+ + H2O <=> Indole-3-acetate + NADH + H+ (R02678, EC 1.2.1.3). Catalysed by aldehyde dehydrogenase (NAD+): BA939_16815, BA939_19060.
- (Indol-3-yl)acetamide <=> Indole-3-acetate. (Indol-3-yl)acetamide + H2O <=> Indole-3-acetate + Ammonia (R03096, EC 3.5.1.4). Catalysed by amidase: BA939_21295.
- 3-Oxoadipyl-CoA <=> 3-Oxoadipate. Succinyl-CoA + 3-Oxoadipate <=> Succinate + 3-Oxoadipyl-CoA (R02990, EC 2.8.3.6). Catalysed by 3-oxoadipate CoA-transferase, alpha subunit: BA939_25980; 3-oxoadipate CoA-transferase, beta subunit: BA939_25985.
- 3-Hydroxyanthranilate <=> Cinnavalininate. 2 3-Hydroxyanthranilate + 4 Oxygen <=> Cinnavalininate + 2 Superoxide + 2 Hydrogen peroxide + 2 H+ (R02670, EC 1.11.1.21, 1.11.1.6). Catalysed by catalase: BA939_17160; catalase-peroxidase: BA939_17690.
- Nicotinate D-ribonucleotide <=> Nicotinate. Nicotinate D-ribonucleotide + Diphosphate + ADP + Orthophosphate <=> Nicotinate + 5-Phospho-alpha-D-ribose 1-diphosphate + ATP + H2O + H+ (R01724, EC 6.3.4.21). Catalysed by nicotinate phosphoribosyltransferase: BA939_09765.
- Nicotinate <=> Nicotinamide. Nicotinamide + H2O <=> Nicotinate + Ammonia (R01268, EC 3.5.1.19). Catalysed by nicotinamidase/pyrazinamidase: BA939_04835.
- Nicotinate D-ribonucleotide <=> Deamino-NAD+. Deamino-NAD+ + H2O <=> AMP + Nicotinate D-ribonucleotide (R03004, EC 3.6.1.22, 3.6.1.9). Catalysed by NAD+ diphosphatase: BA939_09215; nucleoside triphosphate diphosphatase: BA939_02395.
- Nicotinate D-ribonucleotide <=> Nicotinate D-ribonucleoside. Nicotinate D-ribonucleotide + H2O <=> Nicotinate D-ribonucleoside + Orthophosphate (R03346, EC 3.1.3.5). Catalysed by 5'/3'-nucleotidase: BA939_03120; 5'-nucleotidase / UDP-sugar diphosphatase: BA939_23165.
- Nicotinate D-ribonucleoside <=> Nicotinate. Nicotinate D-ribonucleoside + Orthophosphate <=> Nicotinate + alpha-D-Ribose 1-phosphate + H+ (R02295, EC 2.4.2.1). Catalysed by purine-nucleoside phosphorylase: BA939_09395.
- NAD+ <=> NADP+. ATP + NAD+ <=> ADP + NADP+ (R00104, EC 2.7.1.23). Catalysed by NAD+ kinase: BA939_01505.
- NAD+ <=> NADP+. NADPH + NAD+ <=> NADP+ + NADH (R00112, EC 1.6.1.1). Catalysed by NAD(P) transhydrogenase: BA939_02920.
- NAD+ <=> NADP+. NADPH + NAD+ + H+ <=> NADP+ + NADH + H+ (R13176, EC 7.1.1.1). Catalysed by proton-translocating NAD(P)+ transhydrogenase subunit alpha: BA939_06900; proton-translocating NAD(P)+ transhydrogenase subunit beta: pntB (BA939_06905).
- dGDP <=> dGTP. dGTP + Pyruvate <=> dGDP + Phosphoenolpyruvate (R01858, EC 2.7.1.40). Catalysed by pyruvate kinase: BA939_23205.
- dGDP <=> dGMP. ATP + dGMP <=> ADP + dGDP (R02090, EC 2.7.4.8). Catalysed by guanylate kinase: BA939_00385.
- dCDP <=> dCMP. ATP + dCMP <=> ADP + dCDP (R01665, EC 2.7.4.25). Catalysed by CMP/dCMP kinase: BA939_20580.
- Links Enzyme N6-(lipoyl)lysine + 4-Methyl-2-oxopentanoate and [Dihydrolipoyllysine-residue (2-methylpropanoyl)transferase] S-(3-methylbutanoyl)dihydrolipoyllysine. 4-Methyl-2-oxopentanoate + Enzyme N6-(lipoyl)lysine <=> [Dihydrolipoyllysine-residue (2-methylpropanoyl)transferase] S-(3-methylbutanoyl)dihydrolipoyllysine + CO2 (R01702, EC 1.2.4.4). Catalysed by 2-oxoisovalerate dehydrogenase E1 component subunit alpha: BA939_24660; 2-oxoisovalerate dehydrogenase E1 component subunit beta: BA939_24665.
- (Alginate)n <=> Oligouronide with 4-deoxy-alpha-L-erythro-hex-4-enopyranuronosyl group (R03706, EC 4.2.2.3). Catalysed by poly(beta-D-mannuronate) lyase: BA939_16650.
- L-Alanine <=> D-Alanine (R00401, EC 5.1.1.1). Catalysed by alanine racemase: BA939_00285, BA939_18400.
- 2,3-Dihydroxytoluene <=> 2-Hydroxy-6-keto-2,4-heptadienoate. 2,3-Dihydroxytoluene + Oxygen <=> 2-Hydroxy-6-keto-2,4-heptadienoate (R04089, EC 1.13.11.2). Catalysed by catechol 2,3-dioxygenase: BA939_12940, BA939_13720.
- Formate <=> CO2. Formate + NAD+ <=> H+ + CO2 + NADH (R00519, EC 1.17.1.9). Catalysed by formate dehydrogenase major subunit: BA939_17305; formate dehydrogenase iron-sulfur subunit: BA939_17310; formate dehydrogenase subunit delta: BA939_17300; formate dehydrogenase subunit gamma: BA939_17315.
- Formate <=> Oxalate. Oxalate <=> Formate + CO2 (R00522, EC 4.1.1.2). Catalysed by oxalate decarboxylase: BA939_16870.
- L-Citrulline <=> L-Arginine. L-Arginine + H2O <=> L-Citrulline + Ammonia (R00552, EC 3.5.3.6). Catalysed by arginine deiminase: BA939_14890.
- 4-Guanidinobutanamide <=> 4-Guanidinobutanoate. 4-Guanidinobutanamide + H2O <=> 4-Guanidinobutanoate + Ammonia (R03180, EC 3.5.1.4). Catalysed by amidase: BA939_21295.
- D-Arginine <=> 5-Guanidino-2-oxopentanoate. D-Arginine + 2-Oxo acid <=> 5-Guanidino-2-oxopentanoate + D-Amino acid (R02924, EC 2.6.1.21). Catalysed by D-alanine transaminase: BA939_06985.
- Indole <=> L-Tryptophan. L-Serine + Indole <=> L-Tryptophan + H2O (R00674, EC 4.2.1.20). Catalysed by tryptophan synthase alpha chain: BA939_08840; tryptophan synthase beta chain: BA939_08835.
- 3-Dehydroshikimate <=> Shikimate. Shikimate + PQQ <=> 3-Dehydroshikimate + PQQH2 (R02415, EC 1.1.5.8). Catalysed by quinate dehydrogenase (quinone): BA939_18740.
- 3-Dehydroshikimate <=> Shikimate. Shikimate + NAD+ <=> 3-Dehydroshikimate + NADH + H+ (R06847, EC 1.1.1.24). Catalysed by quinate/shikimate dehydrogenase (NAD+): BA939_25910.
- Pyridoxal phosphate <=> Pyridoxamine phosphate. Pyridoxamine phosphate + H2O + Oxygen <=> Pyridoxal phosphate + Ammonia + Hydrogen peroxide (R00277, EC 1.4.3.5). Catalysed by pyridoxamine 5'-phosphate oxidase: BA939_12735.
- Pyridoxamine phosphate <=> Pyridoxamine. ATP + Pyridoxamine <=> ADP + Pyridoxamine phosphate (R02493, EC 2.7.1.35). Catalysed by pyridoxine kinase: BA939_06875.
- D-Gluconic acid <=> D-Glucono-1,5-lactone. D-Glucono-1,5-lactone + H2O <=> D-Gluconic acid (R01519, EC 3.1.1.17). Catalysed by gluconolactonase: BA939_20940.
- D-Glucono-1,5-lactone <=> D-Glucose. D-Glucose + Ubiquinone <=> D-Glucono-1,5-lactone + Ubiquinol (R06620, EC 1.1.5.2). Catalysed by quinoprotein glucose dehydrogenase: BA939_20435.
- D-Gluconic acid <=> 6-Phospho-D-gluconate. ATP + D-Gluconic acid <=> ADP + 6-Phospho-D-gluconate (R01737, EC 2.7.1.12). Catalysed by gluconokinase: BA939_09695.
- 2-Dehydro-3-deoxy-D-gluconate <=> (4S)-4,6-Dihydroxy-2,5-dioxohexanoate. 2-Dehydro-3-deoxy-D-gluconate + NAD+ <=> (4S)-4,6-Dihydroxy-2,5-dioxohexanoate + NADH + H+ (R01542, EC 1.1.1.127). Catalysed by 2-dehydro-3-deoxy-D-gluconate 5-dehydrogenase: BA939_26315.
- O-Phospho-L-serine <=> L-Cysteine. O-Phospho-L-serine + Hydrogen sulfide <=> L-Cysteine + Orthophosphate (R07274, EC 2.5.1.47). Catalysed by cysteine synthase: BA939_00910, BA939_10240, BA939_25240.
- Thymine <=> Thymidine. Thymidine + Orthophosphate <=> Thymine + 2-Deoxy-D-ribose 1-phosphate (R01570, EC 2.4.2.4). Catalysed by thymidine phosphorylase: BA939_09405.
- Thymidine <=> dTMP. ATP + Thymidine <=> ADP + dTMP (R01567, EC 2.7.1.21). Catalysed by thymidine kinase: BA939_05835.
- dTTP <=> dTMP. dTTP + H2O <=> dTMP + Diphosphate (R11323, EC 3.6.1.9, 3.6.1.-). Catalysed by nucleoside triphosphate diphosphatase: BA939_02395; nucleoside triphosphate pyrophosphatase: BA939_08755, BA939_11240.
- Thymidine <=> dTMP. dTMP + H2O <=> Thymidine + Orthophosphate (R01569, EC 3.1.3.5, 3.1.3.89). Catalysed by 5'/3'-nucleotidase: BA939_03120; 5'-nucleotidase: BA939_00150, BA939_14380; 5'-nucleotidase / UDP-sugar diphosphatase: BA939_23165.
- 7,8-Diaminononanoate <=> 8-Amino-7-(carboxyamino)nonanoate. 7,8-Diaminononanoate + CO2 <=> 8-Amino-7-(carboxyamino)nonanoate (R12933, EC 6.3.3.3). Catalysed by dethiobiotin synthetase: BA939_21080.
- 3-Hydroxypimeloyl-CoA <=> 3-Oxopimeloyl-CoA. 3-Hydroxypimeloyl-CoA + NAD+ <=> 3-Oxopimeloyl-CoA + NADH + H+ (R05305, EC 1.1.1.35). Catalysed by 3-hydroxyacyl-CoA dehydrogenase / enoyl-CoA hydratase / 3-hydroxybutyryl-CoA epimerase: BA939_11090.
- Biotin <=> Biotinyl-5'-AMP. ATP + Biotin <=> Diphosphate + Biotinyl-5'-AMP (R01074, EC 6.3.4.15). Catalysed by BirA family transcriptional regulator, biotin operon repressor / biotin---[acetyl-CoA-carboxylase] ligase: BA939_01220.
- Biotinyl-5'-AMP <=> Holo-[carboxylase]. Biotinyl-5'-AMP + Apo-[carboxylase] <=> AMP + Holo-[carboxylase] (R05145, EC 6.3.4.15). Catalysed by BirA family transcriptional regulator, biotin operon repressor / biotin---[acetyl-CoA-carboxylase] ligase: BA939_01220.
- (S)-Allantoin <=> (R)(-)-Allantoin (R03925, EC 5.1.99.3). Catalysed by allantoin racemase: BA939_17325, BA939_26640.
- (S)-Ureidoglycine <=> (S)-Ureidoglycolate. (S)-Ureidoglycine + H2O <=> (S)-Ureidoglycolate + Ammonia (R05554, EC 3.5.3.26). Catalysed by (S)-ureidoglycine aminohydrolase: BA939_26075.
- (S)-Ureidoglycolate <=> Urea. (S)-Ureidoglycolate <=> Glyoxylate + Urea (R00776, EC 4.3.2.3). Catalysed by ureidoglycolate lyase: BA939_06035.
- Urea <=> HCO3-. Urea + 2 H2O <=> HCO3- + 2 Ammonia (R13420, EC 3.5.1.5). Catalysed by urease subunit alpha: BA939_06425; urease subunit beta: BA939_06445; urease subunit gamma: BA939_06455.
- HCO3- <=> CO2. HCO3- + H+ <=> CO2 + H2O (R10092, EC 4.2.1.1). Catalysed by carbonic anhydrase: BA939_06880; carbonic anhydrase: BA939_01935.
- Starch <=> Dextrin. Starch <=> Dextrin + Maltose (R02112, EC 3.2.1.1). Catalysed by alpha-amylase: BA939_21740.
- Maltodextrin <=> Maltose. Maltodextrin + H2O <=> Maltose (R11262, EC 3.2.1.1). Catalysed by alpha-amylase: BA939_21740.
- Maltose <=> D-Glucose. Maltose + H2O <=> 2 D-Glucose (R00028, EC 3.2.1.20). Catalysed by alpha-glucosidase: BA939_05900, BA939_11835.
- 4a-Hydroxytetrahydrobiopterin <=> Dihydrobiopterin. 4a-Hydroxytetrahydrobiopterin <=> Dihydrobiopterin + H2O (R04734, EC 4.2.1.96). Catalysed by 4a-hydroxytetrahydrobiopterin dehydratase: BA939_07975.
- Tetrahydrobiopterin <=> 7,8-Dihydrobiopterin. Tetrahydrobiopterin + NADP+ <=> 7,8-Dihydrobiopterin + NADPH + H+ (R11765, EC 1.5.1.3). Catalysed by dihydrofolate reductase: BA939_04745.
- Naringenin <=> Naringenin 7-O-beta-D-glucoside. Naringenin 7-O-beta-D-glucoside + H2O <=> Naringenin + beta-D-Glucose (R13081, EC 3.2.1.21). Catalysed by beta-glucosidase: BA939_25675.
- (2R)-3-Sulfolactate <=> 3-Sulfopyruvate. (2R)-3-Sulfolactate + NADP+ <=> 3-Sulfopyruvate + NADPH + H+ (R07137, EC 1.1.1.338). Catalysed by (2R)-3-sulfolactate dehydrogenase (NADP+): BA939_09550.
- (S)-4-Hydroxymandelonitrile <=> Dhurrin. Dhurrin + H2O <=> (S)-4-Hydroxymandelonitrile + beta-D-Glucose (R10035, EC 3.2.1.21). Catalysed by beta-glucosidase: BA939_25675.
- Reduced FMN <=> FMN. Reduced FMN + NADP+ <=> FMN + NADPH + H+ (R05706, EC 1.5.1.38). Catalysed by FMN reductase: BA939_25220.
- Reduced FMN <=> Dimethylbenzimidazole. Reduced FMN + Oxygen <=> Dimethylbenzimidazole + D-Erythrose 4-phosphate + H2O (R09083, EC 1.13.11.79). Catalysed by 5,6-dimethylbenzimidazole synthase: BA939_02885.
- Reduced FMN <=> Prenylated FMNH2. Dimethylallyl phosphate + Reduced FMN <=> Prenylated FMNH2 + Orthophosphate (R11225, EC 2.5.1.129). Catalysed by flavin prenyltransferase: BA939_19710.
- Formaldehyde <=> Formate. Formaldehyde + NAD+ + H2O <=> Formate + NADH + H+ (R00604, EC 1.2.1.46). Catalysed by glutathione-independent formaldehyde dehydrogenase: BA939_02520.
- S-(Hydroxymethyl)glutathione <=> S-Formylglutathione. S-(Hydroxymethyl)glutathione + NAD+ <=> S-Formylglutathione + NADH + H+ (R06983, EC 1.1.1.284). Catalysed by S-(hydroxymethyl)glutathione dehydrogenase / alcohol dehydrogenase: BA939_02975.
- S-Formylglutathione <=> Formate. S-Formylglutathione + H2O <=> Formate + Glutathione (R00527, EC 3.1.2.12). Catalysed by S-formylglutathione hydrolase: BA939_02275.
- D-Galacturonate <=> D-Galactaro-1,5-lactone. D-Galacturonate + NAD+ <=> D-Galactaro-1,5-lactone + NADH + H+ (R10841, EC 1.1.1.203). Catalysed by uronate dehydrogenase: BA939_18930, BA939_26305.
- D-Galactaro-1,5-lactone <=> D-Galactaro-1,4-lactone (R10846, EC 5.4.1.4). Catalysed by D-galactarolactone isomerase: BA939_26330.
- D-Galactaro-1,4-lactone <=> 5-Dehydro-4-deoxy-D-glucarate (R10847, EC 5.5.1.27). Catalysed by D-galactarolactone cycloisomerase: BA939_26325.
- Molybdoenzyme molybdenum cofactor <=> Guanylyl molybdenum cofactor. Molybdoenzyme molybdenum cofactor + GTP <=> Guanylyl molybdenum cofactor + Diphosphate (R11581, EC 2.7.7.77). Catalysed by molybdenum cofactor guanylyltransferase: BA939_03100.
- Ureidoacrylate <=> Aminoacrylate. Ureidoacrylate + H2O <=> Aminoacrylate + Carbamate (R09980, EC 3.5.1.110). Catalysed by ureidoacrylate peracid hydrolase: BA939_06930.
- 5-Oxoproline <=> L-Glutamate. ATP + 5-Oxoproline + 2 H2O <=> ADP + Orthophosphate + L-Glutamate (R00251, EC 3.5.2.9). Catalysed by 5-oxoprolinase (ATP-hydrolysing) subunit A: BA939_21720.
- Propanoate <=> Propanoyl-CoA. ATP + Propanoate + CoA <=> AMP + Diphosphate + Propanoyl-CoA (R00925, EC 6.2.1.1). Catalysed by acetyl-CoA synthetase: BA939_08300.
- Propanoate <=> Propanoyl phosphate. ATP + Propanoate <=> ADP + Propanoyl phosphate (R01353, EC 2.7.2.1). Catalysed by acetate kinase: BA939_14930.
- myo-Inositol 4-phosphate <=> myo-Inositol. myo-Inositol 4-phosphate + H2O <=> myo-Inositol + Orthophosphate (R01186, EC 3.1.3.25). Catalysed by myo-inositol-1(or 4)-monophosphatase: BA939_12415, BA939_17215, BA939_19080, BA939_19130, BA939_23275.
- 4-Aminobutyraldehyde <=> 4-Aminobutanoate. 4-Aminobutyraldehyde + NADP+ + H2O <=> 4-Aminobutanoate + NADPH + H+ (R01986, EC 1.2.1.3). Catalysed by aldehyde dehydrogenase (NAD+): BA939_16815, BA939_19060.
- 4-Aminobutyraldehyde <=> 4-Aminobutanoate. 4-Aminobutyraldehyde + NAD+ + H2O <=> 4-Aminobutanoate + NADH + H+ (R02549, EC 1.2.1.3). Catalysed by aldehyde dehydrogenase (NAD+): BA939_16815, BA939_19060.
- Putrescine <=> 4-Aminobutyraldehyde. Putrescine + Pyruvate <=> 4-Aminobutyraldehyde + L-Alanine (R08714, EC 2.6.1.113). Catalysed by putrescine---pyruvate transaminase: BA939_14220.
- Carboxyspermidine <=> Spermidine. Carboxyspermidine <=> Spermidine + CO2 (R09081, EC 4.1.1.96). Catalysed by carboxynorspermidine decarboxylase: BA939_20275.
- 3,4-Dihydroxymandelaldehyde <=> 3,4-Dihydroxyphenylethyleneglycol. 3,4-Dihydroxyphenylethyleneglycol + NAD+ <=> 3,4-Dihydroxymandelaldehyde + NADH + H+ (R04880, EC 1.1.1.1). Catalysed by S-(hydroxymethyl)glutathione dehydrogenase / alcohol dehydrogenase: BA939_02975; alcohol dehydrogenase, propanol-preferring: BA939_05195, BA939_12060.
- Creatinine <=> Creatine. Creatinine + H2O <=> Creatine (R01884, EC 3.5.2.10). Catalysed by creatinine amidohydrolase: BA939_15530, BA939_25785.
- Creatinine <=> N-Methylhydantoin. Creatinine + H2O <=> N-Methylhydantoin + Ammonia (R02922, EC 3.5.4.21). Catalysed by cytosine/creatinine deaminase: BA939_19375.
- L-Glutamate 5-semialdehyde <=> L-Glutamate. L-Glutamate 5-semialdehyde + NAD+ + H2O <=> L-Glutamate + NADH + H+ (R00245, EC 1.2.1.88). Catalysed by RHH-type transcriptional regulator, proline utilization regulon repressor / proline dehydrogenase / delta 1-pyrroline-5-carboxylate dehydrogenase: putA.
- 3'-Phosphoadenylyl sulfate <=> Adenylyl sulfate. 3'-Phosphoadenylyl sulfate + H2O <=> Adenylyl sulfate + Orthophosphate (R00508, EC 3.1.3.7). Catalysed by 3'(2'), 5'-bisphosphate nucleotidase: BA939_06565.
- Parapyruvate <=> Pyruvate. Parapyruvate <=> 2 Pyruvate (R00008, EC 4.1.3.17). Catalysed by 4-hydroxy-4-methyl-2-oxoglutarate aldolase: BA939_25030.
- D-Galactose <=> D-Galactono-1,4-lactone. D-Galactose + NAD+ <=> D-Galactono-1,4-lactone + NADH + H+ (R01094, EC 1.1.1.48). Catalysed by D-galactose 1-dehydrogenase: BA939_00440; galactose dehydrogenase: BA939_12475.
- D-Galactose <=> D-Galactono-1,4-lactone. D-Galactose + NADP+ <=> D-Galactono-1,4-lactone + NADPH + H+ (R01097, EC 1.1.1.120, 1.1.1.48). Catalysed by D-galactose 1-dehydrogenase: BA939_00440; galactose dehydrogenase: BA939_12475.
- Arabinan <=> L-Arabinose. Arabinan + H2O <=> Arabinan + L-Arabinose (R01762, EC 3.2.1.55). Catalysed by alpha-L-arabinofuranosidase: BA939_26500.
- Raffinose <=> Sucrose. Raffinose + H2O <=> D-Galactose + Sucrose (R01103, EC 3.2.1.22). Catalysed by alpha-galactosidase: BA939_17515, BA939_17540.
- Raffinose <=> Melibiose. Raffinose + H2O <=> Melibiose + D-Fructose (R02410, EC 3.2.1.26). Catalysed by beta-fructofuranosidase: BA939_13925.
- Melibiose <=> D-Glucose. Melibiose + H2O <=> D-Galactose + D-Glucose (R01101, EC 3.2.1.22). Catalysed by alpha-galactosidase: BA939_17515, BA939_17540.
- Stachyose <=> D-Gal alpha 1->6D-Gal alpha 1->6D-Glucose. Stachyose + H2O <=> D-Gal alpha 1->6D-Gal alpha 1->6D-Glucose + D-Fructose (R03635, EC 3.2.1.26). Catalysed by beta-fructofuranosidase: BA939_13925.
- D-Gal alpha 1->6D-Gal alpha 1->6D-Glucose <=> D-Galactose. D-Gal alpha 1->6D-Gal alpha 1->6D-Glucose + H2O <=> D-Galactose + Melibiose (R05549, EC 3.2.1.22). Catalysed by alpha-galactosidase: BA939_17515, BA939_17540.
- Raffinose <=> Stachyose. Stachyose + H2O <=> Raffinose + D-Galactose (R03634, EC 3.2.1.22). Catalysed by alpha-galactosidase: BA939_17515, BA939_17540.
- sn-Glycerol 3-phosphate <=> Glycerone phosphate. sn-Glycerol 3-phosphate + NAD+ <=> Glycerone phosphate + NADH + H+ (R00842, EC 1.1.1.94). Catalysed by glycerol-3-phosphate dehydrogenase (NAD(P)+): BA939_07840.
- sn-Glycerol 3-phosphate <=> Glycerone phosphate. sn-Glycerol 3-phosphate + NADP+ <=> Glycerone phosphate + NADPH + H+ (R00844, EC 1.1.1.94). Catalysed by glycerol-3-phosphate dehydrogenase (NAD(P)+): BA939_07840.
- sn-Glycerol 3-phosphate <=> Glycerol. ATP + Glycerol <=> ADP + sn-Glycerol 3-phosphate (R00847, EC 2.7.1.30). Catalysed by glycerol kinase: BA939_21620.
- sn-Glycerol 3-phosphate <=> Glycerone phosphate. sn-Glycerol 3-phosphate + FAD <=> Glycerone phosphate + FADH2 (R00848, EC 1.1.5.3). Catalysed by glycerol-3-phosphate dehydrogenase: BA939_21550, BA939_21655, BA939_24195, BA939_25055.
- sn-Glycerol 3-phosphate <=> 1-Acyl-sn-glycerol 3-phosphate. Acyl phosphate + sn-Glycerol 3-phosphate <=> 1-Acyl-sn-glycerol 3-phosphate + Orthophosphate (R12241, EC 2.3.1.275). Catalysed by acyl phosphate:glycerol-3-phosphate acyltransferase: BA939_01320.
- 1,2-Diacyl-sn-glycerol <=> Phosphatidate. ATP + 1,2-Diacyl-sn-glycerol <=> ADP + Phosphatidate (R02240, EC 2.7.1.107). Catalysed by diacylglycerol kinase (ATP): BA939_04130.
- N-Acetyl-D-glucosamine 6-phosphate <=> D-Glucosamine 6-phosphate. N-Acetyl-D-glucosamine 6-phosphate + H2O <=> D-Glucosamine 6-phosphate + Acetate (R02059, EC 3.5.1.25). Catalysed by N-acetylglucosamine-6-phosphate deacetylase: BA939_07640.
- Lactosylceramide <=> Globotriaosylceramide. H2O + Globotriaosylceramide <=> D-Galactose + Lactosylceramide (R05961, EC 3.2.1.22). Catalysed by alpha-galactosidase: BA939_17515, BA939_17540.
- Globotriaosylceramide <=> Globoside. H2O + Globoside <=> N-Acetyl-D-galactosamine + Globotriaosylceramide (R05963, EC 3.2.1.52). Catalysed by hexosaminidase: BA939_07585.
- GM3 <=> GM2. GM2 + H2O <=> GM3 + N-Acetyl-D-galactosamine (R06004, EC 3.2.1.52). Catalysed by hexosaminidase: BA939_07585.
- 5-Dehydro-4-deoxy-D-glucuronate <=> (4S)-4,6-Dihydroxy-2,5-dioxohexanoate (R04383, EC 5.3.1.17). Catalysed by 4-deoxy-L-threo-5-hexosulose-uronate ketol-isomerase: BA939_26310.
- 4-Deoxy-L-threo-hex-4-enopyranuronate <=> 5-Dehydro-4-deoxy-D-glucuronate (R13196, EC 4.2.99.25). Catalysed by unsaturated pyranuronate lyase: BA939_26295.
- CDP-diacylglycerol <=> Phosphatidylglycerophosphate. CDP-diacylglycerol + sn-Glycerol 3-phosphate <=> CMP + Phosphatidylglycerophosphate (R01801, EC 2.7.8.5). Catalysed by CDP-diacylglycerol---glycerol-3-phosphate 3-phosphatidyltransferase: BA939_00515.
- Cardiolipin <=> Phosphatidylglycerol. 2 Phosphatidylglycerol <=> Cardiolipin + Glycerol (R07390, EC 2.7.8.-). Catalysed by cardiolipin synthase A/B: BA939_06870.
- Cardiolipin <=> Phosphatidylglycerol. Phosphatidylglycerol + Phosphatidylethanolamine <=> Cardiolipin + Ethanolamine (R11062, EC 2.7.8.-). Catalysed by cardiolipin synthase C: BA939_02790.
- D-Glucose 6-phosphate <=> D-Glucose. ATP + D-Glucose <=> ADP + D-Glucose 6-phosphate (R00299, EC 2.7.1.2). Catalysed by glucokinase: BA939_09645.
- D-Glucose 6-phosphate <=> D-Fructose 6-phosphate (R00771, EC 5.3.1.9). Catalysed by glucose-6-phosphate isomerase: BA939_10695.
- D-Ornithine <=> 5-Amino-2-oxopentanoic acid. D-Ornithine + 2-Oxo acid <=> 5-Amino-2-oxopentanoic acid + D-Amino acid (R02459, EC 2.6.1.21). Catalysed by D-alanine transaminase: BA939_06985.
- Lactosylceramide sulfate <=> Gangliotriaosylceramide-II3 sulfate. Gangliotriaosylceramide-II3 sulfate + H2O <=> Lactosylceramide sulfate + N-Acetyl-D-galactosamine (R12963, EC 3.2.1.52). Catalysed by hexosaminidase: BA939_07585.
- Glutathione <=> Cys-Gly. Glutathione + H2O <=> Cys-Gly + L-Glutamate (R00494, EC 3.4.19.13). Catalysed by gamma-glutamyltranspeptidase / glutathione hydrolase: BA939_17225, BA939_22785.
- Cys-Gly <=> Glycine + L-Cysteine. Cys-Gly + H2O <=> L-Cysteine + Glycine (R00899, EC 3.4.11.1, 3.4.11.2). Catalysed by leucyl aminopeptidase: BA939_00425, BA939_09770; aminopeptidase N: BA939_14140.
- Glutathione <=> (5-L-Glutamyl)-L-amino acid. Glutathione + L-Amino acid <=> Cys-Gly + (5-L-Glutamyl)-L-amino acid (R01262, EC 2.3.2.2). Catalysed by gamma-glutamyltranspeptidase / glutathione hydrolase: BA939_17225, BA939_22785.
- Glutathione <=> R-S-Glutathione. RX + Glutathione <=> Halide + R-S-Glutathione (R03522, EC 2.5.1.18). Catalysed by glutathione S-transferase: BA939_00535, BA939_01725, BA939_02250, BA939_04045, BA939_10150, BA939_13385, BA939_13390, BA939_16890, BA939_24415.
- R-S-Glutathione <=> R-S-Cysteinylglycine. R-S-Glutathione + H2O <=> R-S-Cysteinylglycine + L-Glutamate (R03916, EC 2.3.2.2). Catalysed by gamma-glutamyltranspeptidase / glutathione hydrolase: BA939_17225, BA939_22785.
- R-S-Cysteinylglycine <=> S-Substituted L-cysteine. R-S-Cysteinylglycine + H2O <=> S-Substituted L-cysteine + Glycine (R04951, EC 3.4.11.1, 3.4.11.2). Catalysed by leucyl aminopeptidase: BA939_00425, BA939_09770; aminopeptidase N: BA939_14140.
- Glutathione disulfide <=> Glutathione. 2 Glutathione + NADP+ <=> Glutathione disulfide + NADPH + H+ (R00115, EC 1.8.1.7). Catalysed by glutathione reductase (NADPH): BA939_02715.
- Glutathione <=> 5-Oxoproline + Cys-Gly. Glutathione <=> Cys-Gly + 5-Oxoproline (R11861, EC 4.3.2.7). Catalysed by glutathione-specific gamma-glutamylcyclotransferase: BA939_19810, BA939_24040.
- Glutathione disulfide <=> Glutathione. 2 Glutathione + ROOH <=> Glutathione disulfide + H2O + ROH (R12578, EC 1.11.1.27). Catalysed by glutaredoxin/glutathione-dependent peroxiredoxin: BA939_12825.
- L-Fucose <=> L-Fucono-1,5-lactone. L-Fucose + NAD+ <=> L-Fucono-1,5-lactone + NADH + H+ (R08926, EC 1.1.1.122). Catalysed by D-threo-aldose 1-dehydrogenase: BA939_08655.
- L-Fucono-1,5-lactone <=> L-Fuconate. L-Fucono-1,5-lactone + H2O <=> L-Fuconate (R10689, EC 3.1.1.120). Catalysed by L-fucono-1,5-lactonase: BA939_08650.
- Nitroalkane <=> Nitrite. Ethylnitronate + Oxygen + Reduced FMN <=> Acetaldehyde + Nitrite + FMN + H2O (R00025, EC 1.13.12.16). Catalysed by nitronate monooxygenase: BA939_10750.
- Peptide <=> L-Proline. Peptide + H2O <=> L-Proline + Peptide (R00135, EC 3.4.11.5). Catalysed by proline iminopeptidase: BA939_00230.
- (R)-Malate <=> Pyruvate. (R)-Malate + NAD+ <=> Pyruvate + CO2 + NADH + H+ (R00215, EC 1.1.1.83). Catalysed by tartrate dehydrogenase/decarboxylase / D-malate dehydrogenase: BA939_19065.
- 4-Carboxy-4-hydroxy-2-oxoadipate <=> Oxaloacetate. 4-Carboxy-4-hydroxy-2-oxoadipate <=> Oxaloacetate + Pyruvate (R00350, EC 4.1.3.17). Catalysed by 4-hydroxy-4-methyl-2-oxoglutarate aldolase: BA939_25030.
- 4-Hydroxy-2-oxoglutarate <=> Glyoxylate. 4-Hydroxy-2-oxoglutarate <=> Pyruvate + Glyoxylate (R00470, EC 4.1.3.42). Catalysed by 2-dehydro-3-deoxyphosphogluconate aldolase / (4S)-4-hydroxy-2-oxoglutarate aldolase: BA939_25720.
- L-Asparagine <=> L-Aspartate. L-Asparagine + H2O <=> L-Aspartate + Ammonia (R00485, EC 3.5.1.1). Catalysed by L-asparaginase: BA939_23060; L-asparaginase / beta-aspartyl-peptidase: BA939_15545, BA939_18875.
- ITP <=> IMP. ITP + H2O <=> IMP + Diphosphate (R00720, EC 3.6.1.66). Catalysed by XTP/dITP diphosphohydrolase: BA939_10310; nucleoside triphosphate diphosphatase: BA939_02395.
- ITP <=> IDP. ATP + IDP <=> ADP + ITP (R00722, EC 2.7.4.6). Catalysed by nucleoside-diphosphate kinase: BA939_00485.
- Ethanol <=> Acetaldehyde. Ethanol + NADP+ <=> Acetaldehyde + NADPH + H+ (R00746, EC 1.1.1.2). Catalysed by alcohol dehydrogenase (NADP+): BA939_02480, BA939_04635.
- Ethanol <=> Acetaldehyde. Ethanol + NAD+ <=> Acetaldehyde + NADH + H+ (R00754, EC 1.1.1.1). Catalysed by S-(hydroxymethyl)glutathione dehydrogenase / alcohol dehydrogenase: BA939_02975; alcohol dehydrogenase, propanol-preferring: BA939_05195, BA939_12060; alcohol / (R,R)-butanediol / aldehyde dehydrogenase: BA939_14880.
- Mannitol <=> D-Fructose. Mannitol + NAD+ <=> D-Fructose + NADH + H+ (R00868, EC 1.1.1.67). Catalysed by mannitol 2-dehydrogenase: BA939_25525.
- D-Ribose <=> D-Ribose 5-phosphate. ATP + D-Ribose <=> ADP + D-Ribose 5-phosphate (R01051, EC 2.7.1.15). Catalysed by ribokinase: BA939_10495.
- O-Acetyl-L-homoserine <=> L-Homocysteine. O-Acetyl-L-homoserine + Hydrogen sulfide <=> L-Homocysteine + Acetate (R01287, EC 2.5.1.49). Catalysed by O-acetylhomoserine (thiol)-lyase: BA939_01070.
- Acyl-[acyl-carrier protein] <=> trans-2,3-Dehydroacyl-[acyl-carrier protein]. Acyl-[acyl-carrier protein] + NADP+ <=> trans-2,3-Dehydroacyl-[acyl-carrier protein] + NADPH + H+ (R01404, EC 1.3.1.10). Catalysed by enoyl-[acyl-carrier protein] reductase I: BA939_09480, BA939_12720.
- 5-Methylcytosine <=> Thymine. 5-Methylcytosine + H2O <=> Thymine + Ammonia (R01411, EC 3.5.4.1). Catalysed by cytosine/creatinine deaminase: BA939_19375.
- D-Xylonate <=> 2-Dehydro-3-deoxy-D-xylonate. D-Xylonate <=> 2-Dehydro-3-deoxy-D-xylonate + H2O (R02429, EC 4.2.1.82). Catalysed by xylonate dehydratase: BA939_08255, BA939_18050.
- D-Xylose <=> D-Xylulose (R01432, EC 5.3.1.5). Catalysed by xylose isomerase: BA939_25670.
- Cob(I)alamin <=> Cobamide coenzyme. ATP + Cob(I)alamin <=> Triphosphate + Cobamide coenzyme (R01492, EC 2.5.1.17). Catalysed by cob(I)alamin adenosyltransferase: BA939_24130; cob(I)alamin adenosyltransferase: BA939_08610.
- Deoxycytidine <=> dCMP. dCMP + H2O <=> Deoxycytidine + Orthophosphate (R01664, EC 3.1.3.5, 3.1.3.89). Catalysed by 5'/3'-nucleotidase: BA939_03120; 5'-nucleotidase: BA939_00150, BA939_14380; 5'-nucleotidase / UDP-sugar diphosphatase: BA939_23165.
